Stanieria-Cyanosphaera (paromita98/RECONSTRUCTION-OF-GENOME-SCALE-METABOLIC-MODEL): L-homoserine biosynthesis
Organism: Stanieria cyanosphaera
4 reactions and 2 genes.

- ATP + L-Aspartate ⇌ ADP + 4-Phospho-L-aspartate in the cytosol. ATP:L-aspartate 4-phosphotransferase (EC 2.7.2.4), encoded by NC_019748_1_2704686_2705951.
- Phosphate + NADP + L-Aspartate4-semialdehyde ⇌ H+ + NADPH + 4-Phospho-L-aspartate in the cytosol. L-Aspartate-4-semialdehyde:NADP+ oxidoreductase (phosphorylating) (EC 1.2.1.11), encoded by NC_019748_1_2846987_2847973.
- H+ + NADH + L-Aspartate4-semialdehyde → NAD + L-Homoserine in the cytosol. L-Homoserine:NAD+ oxidoreductase (EC 1.1.1.3), no gene assigned.
- H+ + NADPH + L-Aspartate4-semialdehyde → NADP + L-Homoserine in the cytosol. L-Homoserine:NADP+ oxidoreductase (EC 1.1.1.3), no gene assigned.